Gut microbiome atlas model msp_0050: Biotin metabolism
Organism: Anaerobutyricum hallii (metagenomic species pangenome msp_0050)
4 reactions.
The model file names no subsystems; reactions are grouped by the subsystem or pathway that their identifiers have in BiGG, VMH, KEGG or MetaCyc, so a group may be only a fragment of its pathway.

- PPi + Biotinyl-5-AMP → ATP + H+ + BIOT in the cytosol. Biotin:CoA ligase (AMP-forming) (EC 6.2.1.11, 6.3.4.9, 6.3.4.10, 6.3.4.11, 6.3.4.15), no gene assigned.
- ATP + CO2 + 7-8-Diaminononanoate → ADP + Phosphate + 3 H+ + Dethiobiotin in the cytosol. 7,8-Diaminononanoate:carbon-dioxide cyclo-ligase (EC 6.3.3.3), no gene assigned.
- L-Alanine + H+ + Pimeloyl-CoA → CoA + CO2 + 8-Amino-7-oxononanoate in the cytosol. 6-Carboxyhexanoyl-CoA:L-alanine C-carboxyhexanoyltransferase (EC 2.3.1.47), no gene assigned.
- Biotinyl-5-AMP + Apo-[carboxylase] → AMP + Holo-[carboxylase] in the cytosol. Biotinyl-5'-AMP:apo-[carboxylase] ligase (AMP-forming) (EC 6.3.4.9, 6.3.4.10, 6.3.4.11, 6.3.4.15), no gene assigned.